One subsystem of iGD1575 (diCenzo-GC/Tn-Core), a genome-scale metabolic model of an organism or community that the file does not name: 63 reactions and 67 genes.
The model file names no subsystems; reactions are grouped by the subsystem or pathway that their identifiers have in BiGG, VMH, KEGG or MetaCyc, so a group may be only a fragment of its pathway.

- H+ + ATP + Sulfate <-> PPi + APS in the cytosol. ATP:sulfate adenylyltransferase (EC 2.7.7.4), encoded by (smc00091 or sma0855 or smb21223) or (smb21224 or smc00090 or sma0857). PROTEIN_ASSOCIATION:((cysD or nodP1 or nodP2) or (nodQ2 or cysN or nodQ1));KEGG_RID:R00529;PROTEIN_CLASS:2.7.7.4
- ATP + APS <-> ADP + 3-phosphoadenylylsulfate in the cytosol. ATP:adenylylsulfate 3'-phosphotransferase (EC 2.7.1.25), encoded by smb21224 or sma0857. PROTEIN_ASSOCIATION:(nodQ2 or nodQ1);KEGG_RID:R00509;PROTEIN_CLASS:2.7.1.25
- H2O + Allantoate <-> Ureidoglycolate + Urea in the cytosol. Allantoate amidinohydrolase (EC 3.5.3.4), encoded by smb21283. PROTEIN_ASSOCIATION:smb21283;KEGG_RID:R02422;PROTEIN_CLASS:3.5.3.4
- 2 H+ + H2O + Urea -> CO2 + 2 NH3 in the cytosol. Urea amidohydrolase (EC 3.5.1.5), encoded by (smc01942 and smc01831 and smc01830 and smc01832) or (smc01939 and smc01941 and smc01837). PROTEIN_ASSOCIATION:((ureD and ureF and ureG and ureE) or (ureB and ureA and ureC));KEGG_RID:R00131;PROTEIN_CLASS:3.5.1.5
- Ureidoglycolate <-> Glyoxalate + Urea in the cytosol. (-)-Ureidoglycolate urea-lyase (EC 4.3.2.3), encoded by smb20873. PROTEIN_ASSOCIATION:allA;PROTEIN_CLASS:4.3.2.3
- 2 H+ + H2O + Ureidoglycolate -> CO2 + Glyoxalate + 2 NH3 in the cytosol. Ureidoglycolate amidohydrolase (decarboxylating) (EC 3.5.1.116, 3.5.3.19), encoded by smb20873 or smb20677. PROTEIN_ASSOCIATION:(allA or smb20677);KEGG_RID:R00469;PROTEIN_CLASS:3.5.3.19
- NAD + Ureidoglycolate <-> H+ + NADH + Oxalurate in the cytosol. (S)-Ureidoglycolate:NAD+ oxidoreductase (EC 1.1.1.154, 1.1.1.350), encoded by sma1459. PROTEIN_ASSOCIATION:sma1459;KEGG_RID:R02935;PROTEIN_CLASS:1.1.1.154
- NADP + Ureidoglycolate <-> H+ + NADPH + Oxalurate in the cytosol. (S)-Ureidoglycolate:NADP+ oxidoreductase (EC 1.1.1.154), encoded by sma1459. PROTEIN_ASSOCIATION:sma1459;KEGG_RID:R02936;PROTEIN_CLASS:1.1.1.154
- ATP + dAMP <-> ADP + dADP in the cytosol. ATP:AMP phosphotransferase (EC 2.7.4.11, 2.7.4.3), encoded by smc01288. PROTEIN_ASSOCIATION:adk;KEGG_RID:R01547;PROTEIN_CLASS:2.7.4.3
- ATP + dADP <-> ADP + dATP in the cytosol. ATP:nucleoside-diphosphate phosphatransferase (EC 2.7.4.6), encoded by smc00595. PROTEIN_ASSOCIATION:ndk;KEGG_RID:R01137;PROTEIN_CLASS:2.7.4.6
- H2O + dAMP <-> H+ + Phosphate + Deoxyadenosine in the cytosol. 2'-Deoxyadenosine 5'-monophosphate phosphohydrolase (EC 3.1.3.5), encoded by smc04018. PROTEIN_ASSOCIATION:smc04018;KEGG_RID:R02088;PROTEIN_CLASS:3.1.3.5
- H+ + H2O + Deoxyadenosine -> NH3 + Deoxyinosine in the cytosol. Deoxyadenosine aminohydrolase (EC 3.5.4.4), encoded by smc04120. PROTEIN_ASSOCIATION:add;KEGG_RID:R02556;PROTEIN_CLASS:3.5.4.4
- H+ + Phosphate + Deoxyinosine <-> deoxyribose-1-phosphate + HYXN in the cytosol. Deoxyinosine:orthophosphate ribosyltransferase (EC 2.4.2.1, 2.4.2.4), encoded by smc00850 or smc04123. PROTEIN_ASSOCIATION:(smc00850 or deoD);KEGG_RID:R02748;PROTEIN_CLASS:2.4.2.4
- PRPP + HYXN -> PPi + IMP in the cytosol. IMP:pyrophosphate phosphoribosyltransferase (EC 2.4.2.8), encoded by smc00719. PROTEIN_ASSOCIATION:hpt;KEGG_RID:R01132;PROTEIN_CLASS:2.4.2.8
- H2O + IMP <-> FAICAR in the cytosol. IMP 1,2-hydrolase (decyclizing) (EC 2.1.2.3, 3.5.4.10), encoded by smc04088 and smc04088. PROTEIN_ASSOCIATION:(purH and purH);KEGG_RID:R01127;PROTEIN_CLASS:3.5.4.10
- 10-Formyltetrahydrofolate + AICAR <-> Tetrahydrofolate + FAICAR in the cytosol. 10-Formyltetrahydrofolate:5'-phosphoribosyl-5-amino-4- (EC 2.1.2.3), encoded by smc04088 and smc04088. PROTEIN_ASSOCIATION:(purH and purH);KEGG_RID:R04560;PROTEIN_CLASS:2.1.2.3
- 10-Formyltetrahydrofolate + GAR <-> H+ + Tetrahydrofolate + N-Formyl-GAR in the cytosol. 10-Formyltetrahydrofolate:5'-phosphoribosylglycinamide (EC 2.1.2.2), encoded by smc00614. PROTEIN_ASSOCIATION:purN;KEGG_RID:R04325;PROTEIN_CLASS:2.1.2.2
- ATP + H2O + L-Glutamine + N-Formyl-GAR -> H+ + ADP + Phosphate + L-Glutamate + 5'-Phosphoribosylformylglycinamidine in the cytosol. 5'-Phosphoribosylformylglycinamide:L-glutamine amido-ligase (EC 6.3.5.3), encoded by smc00494 and smc00488 and smc00493. PROTEIN_ASSOCIATION:(smc00494 and purL and purQ);KEGG_RID:R04463;PROTEIN_CLASS:6.3.5.3
- ATP + 5'-Phosphoribosylformylglycinamidine <-> H+ + ADP + Phosphate + AIR in the cytosol. 2-(Formamido)-N1-(5-phosphoribosyl)acetamidine cyclo-ligase (EC 6.3.3.1), encoded by smc00615. PROTEIN_ASSOCIATION:purM;KEGG_RID:R04208;PROTEIN_CLASS:6.3.3.1
- H2O + NAD + IMP <-> H+ + NADH + XMP in the cytosol. IMP:NAD+ oxidoreductase (EC 1.1.1.205), encoded by smc00815. PROTEIN_ASSOCIATION:guaB;KEGG_RID:R01130;PROTEIN_CLASS:1.1.1.205
- ATP + H2O + L-Glutamine + XMP -> H+ + PPi + L-Glutamate + AMP + GMP in the cytosol. Xanthosine-5'-phosphate:L-glutamine amido-ligase (AMP-forming) (EC 6.3.5.2), encoded by smc00394. PROTEIN_ASSOCIATION:guaA;KEGG_RID:R01231;PROTEIN_CLASS:6.3.5.2
- ATP + GMP <-> ADP + GDP in the cytosol. ATP:(d)GMP phosphotransferase (EC 2.7.4.8), encoded by smc00577 or smb21170. PROTEIN_ASSOCIATION:(gmk or smb21170);KEGG_RID:R00332;PROTEIN_CLASS:2.7.4.8
- H2O + GMP -> H+ + Phosphate + Guanosine in the cytosol. Guanosine 5'-monophosphate phosphohydrolase (EC 3.1.3.5), encoded by smc04018. PROTEIN_ASSOCIATION:smc04018;KEGG_RID:R01227;PROTEIN_CLASS:3.1.3.5
- H+ + Phosphate + Guanosine <-> Guanine + Ribose 1-phosphate in the cytosol. guanosine:orthophosphate ribosyltransferase (EC 2.4.2.1, 2.4.2.15), encoded by smc00850 or smc04123. PROTEIN_ASSOCIATION:(smc00850 or deoD);KEGG_RID:R02147;PROTEIN_CLASS:2.4.2.15
- H+ + Phosphate + Deoxyguanosine <-> Guanine + deoxyribose-1-phosphate in the cytosol. Deoxyguanosine:orthophosphate ribosyltransferase (EC 2.4.2.1, 2.4.2.4), encoded by smc00850 or smc04123. PROTEIN_ASSOCIATION:(smc00850 or deoD);KEGG_RID:R01969;PROTEIN_CLASS:2.4.2.4
- Guanine + PRPP -> PPi + GMP in the cytosol. GMP:pyrophosphate phosphoribosyltransferase (EC 2.4.2.22, 2.4.2.7, 2.4.2.8), encoded by smc00719 or smc00945. PROTEIN_ASSOCIATION:(hpt or gpt);KEGG_RID:R01229;PROTEIN_CLASS:2.4.2.7
- H2O + Guanosine <-> Guanine + D-Ribose in the cytosol. Guanosine ribohydrolase (EC 3.2.2.1, 3.2.2.8), encoded by smc03175 or smc01105 or smb21277. PROTEIN_ASSOCIATION:(smc03175 or smc01105 or smb21277);KEGG_RID:R01677;PROTEIN_CLASS:3.2.2.8
- H2O + Adenosine <-> Adenine + D-Ribose in the cytosol. Adenosine ribohydrolase (EC 3.2.2.1, 3.2.2.7, 3.2.2.8), encoded by smc03175 or smc01105 or smb21277. PROTEIN_ASSOCIATION:(smc03175 or smc01105 or smb21277);KEGG_RID:R01245;PROTEIN_CLASS:3.2.2.8
- H2O + Inosine <-> D-Ribose + HYXN in the cytosol. Inosine ribohydrolase (EC 3.2.2.1, 3.2.2.2, 3.2.2.8), encoded by smc03175 or smc01105 or smb21277. PROTEIN_ASSOCIATION:(smc03175 or smc01105 or smb21277);KEGG_RID:R01770;PROTEIN_CLASS:3.2.2.8
- H2O + Xanthosine <-> XAN + D-Ribose in the cytosol. Xanthosine ribohydrolase (EC 3.2.2.1, 3.2.2.8), encoded by smc03175 or smc01105 or smb21277. PROTEIN_ASSOCIATION:(smc03175 or smc01105 or smb21277);KEGG_RID:R02143;PROTEIN_CLASS:3.2.2.8
- H+ + Phosphate + Xanthosine <-> Ribose 1-phosphate + XAN in the cytosol. Xanthosine:orthophosphate ribosyltransferase (EC 2.4.2.-, 2.4.2.1), encoded by smc00850 or smc04123. PROTEIN_ASSOCIATION:(smc00850 or deoD);KEGG_RID:R02297;PROTEIN_CLASS:2.4.2.1
- H2O + NAD + XAN -> H+ + NADH + Urate in the cytosol. xanthine:NAD+ oxidoreductase (EC 1.1.1.204, 1.17.1.4), encoded by (sma2041 and (smb20846 or smb21287 or sma2037) and sma5011) or (smb21011 or smb21286) or (smb21557 or smb21338 or smb20396 or sma2351). PROTEIN_ASSOCIATION:((sma2041 and (xdhB2 or xdhB1 or sma2037) and sma5011) or (xdhA2 or xdhA1) or (smb21557 or smb21338 or smb20396 or sma2351));KEGG_RID:R02103;PROTEIN_CLASS:1.1.1.204
- H2O + NAD + HYXN <-> H+ + NADH + XAN in the cytosol. Xanthine:NAD+ oxidoreductase (EC 1.17.1.4), encoded by sma2041 or (smb21011 or smb21286) or (smb20846 or smb21287 or sma2037) or (smb21557 or smb21338 or smb20396 or sma2351) or sma5011. PROTEIN_ASSOCIATION:(sma2041 or (xdhA2 or xdhA1) or (xdhB2 or xdhB1 or sma2037) or (smb21557 or smb21338 or smb20396 or sma2351) or sma5011);KEGG_RID:R01768;PROTEIN_CLASS:1.1.1.204
- XAN + PRPP -> PPi + XMP in the cytosol. XMP:pyrophosphate phosphoribosyltransferase (EC 2.4.2.22, 2.4.2.8), encoded by smc00719 or smc00945. PROTEIN_ASSOCIATION:(hpt or gpt);KEGG_RID:R02142;PROTEIN_CLASS:2.4.2.22
- H2O + XMP -> H+ + Phosphate + Xanthosine in the cytosol. Xanthosine 5'-phosphate phosphohydrolase (EC 3.1.3.5), encoded by smc04018. PROTEIN_ASSOCIATION:smc04018;KEGG_RID:R02719;PROTEIN_CLASS:3.1.3.5
- H+ + Phosphate + Adenosine <-> Adenine + Ribose 1-phosphate in the cytosol. Adenosine:orthophosphate ribosyltransferase (EC 2.4.2.1), encoded by smc00850 or smc04123. PROTEIN_ASSOCIATION:(smc00850 or deoD);KEGG_RID:R01561;PROTEIN_CLASS:2.4.2.1
- H+ + H2O + Adenine -> NH3 + HYXN in the cytosol. Adenine aminohydrolase (EC 3.5.4.2), encoded by sma1718 or smc01533 or smb21278 or sma1715. PROTEIN_ASSOCIATION:(adeC4 or adeC1 or adeC2 or adeC3);KEGG_RID:R01244;PROTEIN_CLASS:3.5.4.2
- H+ + Phosphate + Inosine <-> Ribose 1-phosphate + HYXN in the cytosol. inosine:orthophosphate ribosyltransferase (EC 2.4.2.1, 2.4.2.15), encoded by smc00850 or smc04123. PROTEIN_ASSOCIATION:(smc00850 or deoD);KEGG_RID:R01863;PROTEIN_CLASS:2.4.2.15
- H2O + AMP <-> Adenine + ribose-5-phosphate in the cytosol. AMP phosphoribohydrolase (EC 3.2.2.4), encoded by smc02386. PROTEIN_ASSOCIATION:amn;KEGG_RID:R00182;PROTEIN_CLASS:3.2.2.4
- Adenine + PRPP -> PPi + AMP in the cytosol. AMP:pyrophosphate phosphoribosyltransferase (EC 2.4.2.7, 2.4.2.8), encoded by smc02698. PROTEIN_ASSOCIATION:apt;KEGG_RID:R00190;PROTEIN_CLASS:2.4.2.7
- H+ + Phosphate + Deoxyadenosine <-> deoxyribose-1-phosphate + Adenine in the cytosol. Deoxyadenosine:orthophosphate ribosyltransferase (EC 2.4.2.1), encoded by smc00850 or smc04123. PROTEIN_ASSOCIATION:(smc00850 or deoD);KEGG_RID:R02557;PROTEIN_CLASS:2.4.2.4
- H+ + H2O + Guanine -> NH3 + XAN in the cytosol. Guanine aminohydrolase (EC 3.5.4.3), encoded by smb20849 or smb21293. PROTEIN_ASSOCIATION:(guaD2 or guaD1);KEGG_RID:R01676;PROTEIN_CLASS:3.5.4.3
- L-Aspartate + GTP + IMP -> 2 H+ + Phosphate + GDP + Adenylosuccinate in the cytosol. IMP:L-aspartate ligase (GDP-forming) (EC 6.3.4.4), encoded by smc00643. PROTEIN_ASSOCIATION:purA;KEGG_RID:R01135;PROTEIN_CLASS:6.3.4.4
- Adenylosuccinate <-> Fumarate + AMP in the cytosol. N6-(1,2-Dicarboxyethyl)AMP AMP-lyase (EC 4.3.2.2), encoded by smc00508. PROTEIN_ASSOCIATION:purB;KEGG_RID:R01083;PROTEIN_CLASS:4.3.2.2
- SAICAR <-> Fumarate + AICAR in the cytosol. 1-(5'-Phosphoribosyl)-5-amino-4-(N-succinocarboxamide)-imidazole (EC 4.3.2.2), encoded by smc00508. PROTEIN_ASSOCIATION:purB;KEGG_RID:R04559;PROTEIN_CLASS:4.3.2.2
- H2O + IMP -> H+ + Phosphate + Inosine in the cytosol. Inosine 5'-monophosphate phosphohydrolase (EC 3.1.3.5, 3.1.3.99), encoded by smc04018. PROTEIN_ASSOCIATION:smc04018;KEGG_RID:R01126;PROTEIN_CLASS:3.1.3.5
- ATP + 5'-Phosphoribosyl-4-carboxy-5-aminoimidazole + L-Aspartate -> 2 H+ + ADP + Phosphate + SAICAR in the cytosol. 1-(5-Phosphoribosyl)-5-amino-4-carboxyimidazole:L-aspartate ligase (EC 6.3.2.6), encoded by smc00495. PROTEIN_ASSOCIATION:purC;KEGG_RID:R04591;PROTEIN_CLASS:6.3.2.6
- ATP + IDP <-> ADP + ITP in the cytosol. ATP:nucleoside-diphosphate phosphatransferase (EC 2.7.4.6), encoded by smc00595. PROTEIN_ASSOCIATION:ndk;KEGG_RID:R00722;PROTEIN_CLASS:2.7.4.6
- H2O + L-Glutamine + PRPP -> PPi + L-Glutamate + 5-Phosphoribosylamine in the cytosol. 5-Phosphoribosylamine:pyrophosphate phosphoribosyltransferase (EC 2.4.2.14), encoded by smc00554. PROTEIN_ASSOCIATION:purF;KEGG_RID:R01072;PROTEIN_CLASS:2.4.2.14
- Glycine + ATP + 5-Phosphoribosylamine -> H+ + ADP + Phosphate + GAR in the cytosol. 5-Phospho-D-ribosylamine:glycine ligase (ADP-forming) (EC 6.3.4.13), encoded by smc00993. PROTEIN_ASSOCIATION:purD;KEGG_RID:R04144;PROTEIN_CLASS:6.3.4.13
- ATP + AMP <-> 2 ADP in the cytosol. ATP:AMP phosphotransferase (EC 2.7.4.3), encoded by smc01288. PROTEIN_ASSOCIATION:adk;KEGG_RID:R00127;PROTEIN_CLASS:2.7.4.3
- H+ + 5'-Phosphoribosyl-4-carboxy-5-aminoimidazole -> CO2 + AIR in the cytosol. 1-(5-Phospho-D-ribosyl)-5-amino-4-imidazolecarboxylate carboxy-lyase (EC 4.1.1.21), encoded by smc04002 or smc04001. PROTEIN_ASSOCIATION:(purK or purE);KEGG_RID:R04209;PROTEIN_CLASS:4.1.1.21
- H2O + dGMP -> H+ + Phosphate + Deoxyguanosine in the cytosol. 2'-Deoxyguanosine 5'-monophosphate phosphohydrolase (EC 3.1.3.5), encoded by smc04018. PROTEIN_ASSOCIATION:smc04018;KEGG_RID:R01968;PROTEIN_CLASS:3.1.3.5
- H2O + dGTP <-> H+ + Deoxyguanosine + Triphosphate in the cytosol. dGTP triphosphohydrolase (EC 3.1.5.1), encoded by smc02074. PROTEIN_ASSOCIATION:smc02074;KEGG_RID:R01856;PROTEIN_CLASS:3.1.5.1
- ATP + dGMP <-> ADP + dGDP in the cytosol. ATP:(d)GMP phosphotransferase (EC 2.7.4.12, 2.7.4.8), encoded by smc00577 or smb21170. PROTEIN_ASSOCIATION:(gmk or smb21170);KEGG_RID:R02090;PROTEIN_CLASS:2.7.4.8
- ATP + dGDP <-> ADP + dGTP in the cytosol. ATP:nucleoside-diphosphate phosphatransferase (EC 2.7.4.6), encoded by smc00595. PROTEIN_ASSOCIATION:ndk;KEGG_RID:R01857;PROTEIN_CLASS:2.7.4.6
- H2O + AMP -> H+ + Phosphate + Adenosine in the cytosol. Adenosine 5'-monophosphate phosphohydrolase (EC 3.1.3.5), encoded by smc04018. PROTEIN_ASSOCIATION:smc04018;KEGG_RID:R00183;PROTEIN_CLASS:3.1.3.5
- H+ + H2O + Adenosine -> NH3 + Inosine in the cytosol. Adenosine aminohydrolase (EC 3.5.4.4), encoded by smc04120. PROTEIN_ASSOCIATION:add;KEGG_RID:R01560;PROTEIN_CLASS:3.5.4.4
- ATP + GDP <-> ADP + GTP in the cytosol. ATP:nucleoside-diphosphate phosphatransferase (EC 2.7.4.6), encoded by smc00595. PROTEIN_ASSOCIATION:ndk;KEGG_RID:R00330;PROTEIN_CLASS:2.7.4.6
- ATP + H2O -> H+ + ADP + Phosphate in the cytosol. ATP phosphohydrolase (protein-secreting) (EC 3.6.1.15, 3.6.1.3, 3.6.1.5), encoded by unknown gene. PROTEIN_ASSOCIATION:Unknown;KEGG_RID:R00086;PROTEIN_CLASS:3.6.3.50
- ATP + CO2 + NH3 <-> H+ + ADP + Carbamoylphosphate in the cytosol. ATP:carbamate phosphotransferase (EC 2.7.2.2), encoded by sma0697. PROTEIN_ASSOCIATION:arcC;PROTEIN_CLASS:2.7.2.2
- ADP + trdrd -> H2O + trdox + dADP in the cytosol. Ribonucleotide reductase: ADP (EC 1.17.4.1), encoded by smc01237. PROTEIN_ASSOCIATION:nrdJ;PROTEIN_CLASS:1.17.4.1
- trdrd + GDP -> H2O + trdox + dGDP in the cytosol. Ribonucleotide reductase: GDP (EC 1.17.4.1), encoded by smc01237. PROTEIN_ASSOCIATION:nrdJ;PROTEIN_CLASS:1.17.4.1

Genes: smc00615, smc00850, smc04123, smb20873, smb20677, smc04120, smc00091, sma0855, smb21223, smb21224, smc00090, sma0857, smc04088, smc00719, smc00945, smc00595, smb21283, smc01288, sma1459, smc04018, smc00577, smb21170, smc00508, smc00495, sma2041, smb20846, smb21287, sma2037, sma5011, smb21011, smb21286, smb21557, smb21338, smb20396, sma2351, smc00494, smc00488, smc00493, smc03175, smc01105, smb21277, smc00394, smc00554, smc00815, sma1718, smc01533, smb21278, sma1715, smc02386, smc04002, smc04001, smc02698, smc00643, smc00614, smb20849, smb21293, smc02074, smc00993, smc01942, smc01831, smc01830, smc01832, smc01939, smc01941, smc01837, sma0697, smc01237

Subsystem: Purine metabolism